O-glycan degradation in Escherichia coli DEC4F
Subsystem of AGORA2 Escherichia coli DEC4F, a genome-scale metabolic model of Escherichia coli DEC4F, version 2.01. It holds 5 reactions and 3 genes.

1. GD1b synthase
   CMP-N-acetyl-beta-neuraminate(2-) + ganglioside GM1 <-> CMP + GD1b + H+  (cytosol)
   Genes: WP_000347215.1 or BC56_RS23200

2. GD2 synthase
   N-Acetyl-D-galactosaminyl-1,4-beta-N-acetylneuraminyl-2,3-alpha-D- galactosyl-1,4-beta-D-glucosylceramide + CMP-N-acetyl-beta-neuraminate(2-) <-> CMP + GD2 + H+  (cytosol)
   Genes: BC56_RS23200 or WP_000347215.1

3. GQ1 synthase
   CMP-N-acetyl-beta-neuraminate(2-) + GT1a <-> CMP + GQ1 + H+  (cytosol)
   Genes: WP_000347215.1 or BC56_RS23200

4. GT1b synthase
   CMP-N-acetyl-beta-neuraminate(2-) + N-acetylneuraminosyl-D-galactosyl-N-acetyl-D-galactosaminyl-(N-acetylneuraminosyl)-D-galactosyl-D-glucosylceramide dianion <-> CMP + GT1b + H+  (cytosol)
   Genes: BC56_RS23200 or WP_000347215.1

5. Sialidase, Cytosol (Neu2)
   GT1b + H2O -> N-acetylneuraminate + GD1b  (cytosol)
   Genes: WP_000871478.1